Phospholipid Biosynthesis in an organism or community that the file does not name
Subsystem of NausubeliERTm2 (maureencarey/paradigm), a genome-scale metabolic model of an organism or community that the file does not name. It holds 10 reactions and 9 genes.
The model file names no subsystems; reactions are grouped by the subsystem or pathway that their identifiers have in BiGG, VMH, KEGG or MetaCyc, so a group may be only a fragment of its pathway.

1. Diacylglycerol cholinephosphotransferase  yeast specific (DAGCPT_SC)
   0.01 1 2 Diacylglycerol yeast specific + CDPcholine => CMP + H+ + 0.01 Phosphatidylcholine yeast specific  (cytosol)
   Genes: NERG_01684-t26_1-p1

2. Ethanolaminephosphotransferase  yeast specific (ETHAPT_SC)
   0.01 1 2 Diacylglycerol yeast specific + CDPethanolamine => CMP + H+ + 0.01 Phosphatidylethanolamine yeast specific  (cytosol)
   Genes: NERG_01684-t26_1-p1

3. CDP Diacylglycerol synthetase  yeast specific (DASYN_SC)
   CTP + H+ + 0.01 Phosphatidate yeast specific => 0.01 CDPdiacylglycerol yeast specific + Diphosphate  (cytosol)
   Genes: NERG_02422-t26_1-p1

4. Phosphatidylinositol synthase  yeast specific (PINOS_SC)
   0.01 CDPdiacylglycerol yeast specific + Myo-Inositol => CMP + H+ + 0.01 Phosphatidyl 1D myo inositol yeast specific  (cytosol)
   Genes: NERG_00017-t26_1-p1

5. 1 phosphatidylinositol 3 kinase  yeast specific (PIN3K_SC)
   ATP + 0.01 Phosphatidyl 1D myo inositol yeast specific => ADP + H+ + 0.01 Phosphatidyl 1D myo 3 inositol yeast specific  (cytosol)
   Genes: NERG_01554-t26_1-p1 or NERG_02137-t26_1-p1

6. Phosphatidylinositol 3 phosphate 5 kinase  yeast specfic (PI3P5K_SC)
   ATP + 0.01 Phosphatidyl 1D myo 3 inositol yeast specific => ADP + H+ + 0.01 1 Phosphatidyl D myo inositol 3 5 bisphosphate yeast specific  (cytosol)
   Genes: NERG_02187-t26_1-p1

7. 1 phosphatidylinositol 3 5 bisphosphate 5 phosphatase  yeast specific (PI35BP5P_SC)
   H2O + 0.01 1 Phosphatidyl D myo inositol 3 5 bisphosphate yeast specific => Phosphate + 0.01 Phosphatidyl 1D myo 3 inositol yeast specific  (cytosol)
   Genes: NERG_01342-t26_1-p1

8. Phosphatidylinositol 4 kinase  yeast specific (PIN4K_SC)
   ATP + 0.01 Phosphatidyl 1D myo inositol yeast specific => ADP + H+ + 0.01 Phosphatidyl 1D myo 4 inositol yeast specific  (cytosol)
   Genes: NERG_00549-t26_1-p1 or NERG_00825-t26_1-p1

9. Phosphatidylinositol 4 phosphate 5 kinase  yeast specfic (PI4P5K_SC)
   ATP + 0.01 Phosphatidyl 1D myo 4 inositol yeast specific => ADP + H+ + 0.01 1 Phosphatidyl D myo inositol 4 5 bisphosphate yeast specific  (cytosol)
   Genes: NERG_02187-t26_1-p1

10. 1 phosphatidylinositol 4 5 bisphosphate 5 phosphatase  yeast specific (PI45BP5P_SC)
   H2O + 0.01 1 Phosphatidyl D myo inositol 4 5 bisphosphate yeast specific => Phosphate + 0.01 Phosphatidyl 1D myo 4 inositol yeast specific  (cytosol)
   Genes: NERG_01342-t26_1-p1